A KEGG organism pathway
Organism: Trypanosoma brucei gambiense (Eukaryotes > Protists > Euglenozoa > Kinetoplasts)
Genes are placed on KEGG's reference pathway by orthology. The organism may not use every step.

Reactions:
Cycloartenol => 24-Methylidenecycloartanol. Cycloartenol + S-Adenosyl-L-methionine <=> 24-Methylidenecycloartanol + S-Adenosyl-L-homocysteine (R07481, EC 2.1.1.41). Catalysed by sterol 24-C-methyltransferase: TbgDal_X8450.
Obtusifoliol => 4alpha-Methyl-5alpha-ergosta-8,14,24(28)-trien-3beta-ol. Obtusifoliol + 3 [Reduced NADPH---hemoprotein reductase] + 3 Oxygen <=> 4alpha-Methyl-5alpha-ergosta-8,14,24(28)-trien-3beta-ol + Formate + 3 [Oxidized NADPH---hemoprotein reductase] + 4 H2O (R05731, EC 1.14.14.154). Catalysed by sterol 14alpha-demethylase: TbgDal_XI7000.
Delta7-Avenasterol => 5-Dehydroavenasterol. Delta7-Avenasterol + 2 Ferrocytochrome b5 + Oxygen + 2 H+ <=> 5-Dehydroavenasterol + 2 Ferricytochrome b5 + 2 H2O (R07486, EC 1.14.19.20). Catalysed by Delta7-sterol 5-desaturase: TbgDal_VIII2980.
Episterol => 5-Dehydroepisterol. Episterol + 2 Ferrocytochrome b5 + Oxygen + 2 H+ <=> 5-Dehydroepisterol + 2 Ferricytochrome b5 + 2 H2O (R07491, EC 1.14.19.20). Catalysed by Delta7-sterol 5-desaturase: TbgDal_VIII2980.
trans,trans-Farnesyl diphosphate => Presqualene diphosphate. 2 trans,trans-Farnesyl diphosphate <=> Diphosphate + Presqualene diphosphate (R00702, EC 2.5.1.21). Catalysed by farnesyl-diphosphate farnesyltransferase: TbgDal_VIII7370.
Presqualene diphosphate => Squalene. Presqualene diphosphate + NADPH + H+ <=> Diphosphate + Squalene + NADP+ (R02872, EC 2.5.1.21). Catalysed by farnesyl-diphosphate farnesyltransferase: TbgDal_VIII7370.
Squalene => (S)-2,3-Epoxysqualene. Squalene + Oxygen + [Reduced NADPH---hemoprotein reductase] <=> (S)-2,3-Epoxysqualene + [Oxidized NADPH---hemoprotein reductase] + H2O (R02874, EC 1.14.14.17). Catalysed by squalene monooxygenase: TbgDal_XI3640.
(S)-2,3-Epoxysqualene <=> Lanosterol (R03199, EC 5.4.99.7). Catalysed by lanosterol synthase: TbgDal_VII6010.
Lanosterol => 4,4-Dimethyl-5alpha-cholesta-8,14,24-trien-3beta-ol. Lanosterol + 3 [Reduced NADPH---hemoprotein reductase] + 3 Oxygen <=> 4,4-Dimethyl-5alpha-cholesta-8,14,24-trien-3beta-ol + Formate + 3 [Oxidized NADPH---hemoprotein reductase] + 4 H2O (R05640, EC 1.14.14.154). Catalysed by sterol 14alpha-demethylase: TbgDal_XI7000.
Zymosterol => Fecosterol. S-Adenosyl-L-methionine + Zymosterol <=> S-Adenosyl-L-homocysteine + Fecosterol (R04427, EC 2.1.1.41). Catalysed by sterol 24-C-methyltransferase: TbgDal_X8450.
Fecosterol <=> Episterol (R07497). Catalysed by C-8 sterol isomerase: TbgDal_III5180.
Lathosterol => 7-Dehydrocholesterol. Lathosterol + 2 Ferrocytochrome b5 + Oxygen + 2 H+ <=> 7-Dehydrocholesterol + 2 Ferricytochrome b5 + 2 H2O (R07215, EC 1.14.19.20). Catalysed by Delta7-sterol 5-desaturase: TbgDal_VIII2980.
Episterol => 5,7,24(28)-Ergostatrienol. Episterol + 2 Ferrocytochrome b5 + Oxygen + 2 H+ <=> 5,7,24(28)-Ergostatrienol + 2 Ferricytochrome b5 + 2 H2O (R07505). Catalysed by Delta7-sterol 5-desaturase: TbgDal_VIII2980.
Lanosterol => 4,4-Dimethyl-5alpha-cholesta-8,14,24-trien-3beta-ol. Lanosterol + 6 Reduced ferredoxin + 6 H+ + 3 Oxygen <=> 4,4-Dimethyl-5alpha-cholesta-8,14,24-trien-3beta-ol + Formate + 6 Oxidized ferredoxin + 4 H2O (R12323, EC 1.14.15.36). Catalysed by sterol 14alpha-demethylase: TbgDal_XI7000.

Name of this pathway: Steroid biosynthesis - Trypanosoma brucei gambiense
KEGG pathway tbg00100
Class: Metabolism > Lipid metabolism
